Pathway: Inositol phosphate metabolism - Rhizobium sp. Pop5
KEGG pathway rhip00562
Organism: Rhizobium sp. Pop5 (Prokaryotes > Bacteria > Alphaproteobacteria > Rhizobium)
Genes are placed on KEGG's reference pathway by orthology. The organism may not use every step.
Only part of this genome's gene assignments is listed here.
Class: Metabolism > Carbohydrate metabolism

Reactions
* 2-Deoxy-5-keto-D-gluconic acid => 2-Deoxy-5-keto-D-gluconic acid 6-phosphate. 2-Deoxy-5-keto-D-gluconic acid + ATP <=> 2-Deoxy-5-keto-D-gluconic acid 6-phosphate + ADP (R05661, EC 2.7.1.92). Catalysed by 5-dehydro-2-deoxygluconokinase: iolC (NE852_06935).
* Glycerone phosphate => D-Glyceraldehyde 3-phosphate. D-Glyceraldehyde 3-phosphate <=> Glycerone phosphate (R01015, EC 5.3.1.1). Catalysed by triosephosphate isomerase (TIM): tpiA (NE852_10715), tpiA (NE852_26945).
